Nitrotoluene degradation - Pseudomonas sp. TCU-HL1
KEGG pathway pset00633
Organism: Pseudomonas sp. TCU-HL1 (Prokaryotes > Bacteria > other Gammaproteobacteria > Pseudomonas)
Derived from the reference map by orthology, which does not show that the pathway is active here.
Class: Metabolism > Xenobiotics biodegradation and metabolism

Reactions:
  Trinitrotoluene => 4-Hydroxylamino-2,6-dinitrotoluene. Trinitrotoluene + 2 NADPH + 2 H+ <=> 4-Hydroxylamino-2,6-dinitrotoluene + 2 NADP+ + H2O (R08014, EC 1.-.-.-). Catalysed by nitroreductase / dihydropteridine reductase: THL1_2600.
  Trinitrotoluene => 4-Hydroxylamino-2,6-dinitrotoluene. Trinitrotoluene + 2 NADH + 2 H+ <=> 4-Hydroxylamino-2,6-dinitrotoluene + 2 NAD+ + H2O (R08017, EC 1.-.-.-). Catalysed by nitroreductase / dihydropteridine reductase: THL1_2600.
  Trinitrotoluene => 2-Hydroxylamino-4,6-dinitrotoluene. Trinitrotoluene + 2 NADH + 2 H+ <=> 2-Hydroxylamino-4,6-dinitrotoluene + 2 NAD+ + H2O (R08042, EC 1.-.-.-). Catalysed by nitroreductase / dihydropteridine reductase: THL1_2600.
